Pathway: Atrazine degradation - Novosphingobium sp. BL-52-GroH
KEGG pathway novb00791
Organism: Novosphingobium sp. BL-52-GroH (Prokaryotes > Bacteria > Alphaproteobacteria > Novosphingobium)
Genes are placed on KEGG's reference pathway by orthology. The organism may not use every step.
Only part of this genome's gene assignments is listed here.
Class: Metabolism > Xenobiotics biodegradation and metabolism

## Reactions
* Urea => CO2. Urea + H2O <=> CO2 + 2 Ammonia (R00131, EC 3.5.1.5). Catalysed by urease subunit alpha: ureC (ACFFDA_01225).
* Urea-1-carboxylate => CO2. Urea-1-carboxylate + H2O <=> 2 CO2 + 2 Ammonia (R00005, EC 3.5.1.54). Catalysed by allophanate hydrolase: atzF (ACFFDA_17805).
* Urea => HCO3-. Urea + 2 H2O <=> HCO3- + 2 Ammonia (R13420, EC 3.5.1.5). Catalysed by urease subunit alpha: ureC.
